Exchange and demand reactions in Alloprevotella tannerae ATCC 51259
Subsystem of 626522.3 (emmamglass/bacterialvaginosis_interactions), a genome-scale metabolic model of Alloprevotella tannerae ATCC 51259. It holds 68 reactions.

Boundary reactions, extracellular, both ways: N-Acetyl-D-glucosamine1-phosphate; 5-Methyltetrahydrofolate; Ca2+; (2R)-2-azaniumyl-4-{[(2R)-2-azaniumyl-2-carboxylatoethyl]sulfanyl}butanoate; fructoselysine; Canavanine; UDP-N-acetylglucosamine; 3MOP; FADH2; L-ala-L-leu; Farnesylfarnesylgeraniol; H2O; NH3; TPP; dAMP; Na+; Pantoate; Cl-; Sphinganine 1-phosphate; Mg; Isocitrate; L-Cystine; gly-L-met; gly-L-asn; L-Prolinylglycine; Ala-Ala; L-alanine-D-glutamate-meso-2,6-diaminoheptanedioate-D-alanine; K+; Farnesyldiphosphate; CMP-KDO; L-ala-L-his; Mn2+; Phytate; Co3+; Tetradecenoyl-CoA; Fe2+; Glycerophosphoglycerol; kdo2-lipid iva; Citrate; Dethiobiotin; H+; Nitrite; methymenaquinol 7; O2; L-Alanine; L-Arginine; L-Asparagine; L-Aspartate; L-Cysteine; L-Glutamine; L-Glutamate; Glycine; L-Histidine; L-Isoleucine; L-Leucine; L-Lysine; L-Methionine; L-Phenylalanine; L-Proline; L-Serine; L-Threonine; L-Tryptophan; L-Tyrosine; L-Valine; D-Glucose; Co2+; UDP-2,3-bis(3-hydroxytetradecanoyl)glucosamine.
Boundary reactions, cytosol, leaves the system: Biomass.